A KEGG organism pathway
Organism: Chlorobium phaeobacteroides DSM 266 (Prokaryotes > Bacteria > Chlorobiota > Chlorobium)
Genes are placed on KEGG's reference pathway by orthology. The organism may not use every step.

## Reactions
Phenylacetic acid => Phenylacetyl-CoA. ATP + Phenylacetic acid + CoA <=> AMP + Diphosphate + Phenylacetyl-CoA (R02539, EC 6.2.1.30). Catalysed by phenylacetate-CoA ligase: Cpha266_1968.
Phenylacetyl-CoA => Phenylacetic acid. Phenylacetyl-CoA + H2O <=> Phenylacetic acid + CoA (R09840, EC 3.1.2.-). Catalysed by acyl-CoA thioesterase: Cpha266_1470.
Phenylpyruvate <=> L-Phenylalanine. L-Phenylalanine + 2-Oxoglutarate <=> Phenylpyruvate + L-Glutamate (R00694, EC 2.6.1.1, 2.6.1.9). Catalysed by aspartate aminotransferase: Cpha266_1014; histidinol-phosphate aminotransferase: Cpha266_1412.
L-Phenylalanine => 2-Phenylacetamide. L-Phenylalanine + Oxygen <=> 2-Phenylacetamide + CO2 (R00698, EC 1.11.1.21). Catalysed by catalase-peroxidase: Cpha266_0755.

The pathway described above: Phenylalanine metabolism - Chlorobium phaeobacteroides DSM 266
KEGG pathway cph00360
Class: Metabolism > Amino acid metabolism
